glutaryl-CoA degradation in an organism or community that the file does not name
Subsystem of C_acetobutylicum (DriesClose/Validation-PaRMMoSaHN), a genome-scale metabolic model of an organism or community that the file does not name. It holds 25 reactions and 6 genes.

- 2 Acetyl-CoA <-> CoA + Acetoacetyl-CoA in the cytosol. Acetyl-CoA:acetyl-CoA C-acetyltransferase (EC 2.3.1.16, 2.3.1.9), encoded by BCPNCO_14705 or BCPNCO_19510.
- NAD + (S)-3-Hydroxybutyryl-CoA <-> H+ + NADH + Acetoacetyl-CoA in the cytosol. (S)-3-Hydroxybutanoyl-CoA:NAD+ oxidoreductase (EC 1.1.1.35), encoded by BCPNCO_13885.
- Acetyl-CoA + Butyryl-CoA <-> CoA + 3-Oxohexanoyl-CoA in the cytosol. butanoyl-CoA:acetyl-CoA C-butanoyltransferase (EC 2.3.1.9, 2.3.1.16), encoded by BCPNCO_14705 or BCPNCO_19510.
- NAD + (S)-Hydroxyhexanoyl-CoA <-> H+ + NADH + 3-Oxohexanoyl-CoA in the cytosol. (S)-Hydroxyhexanoyl-CoA:NAD+ oxidoreductase (EC 1.1.1.35), encoded by BCPNCO_13885.
- H+ + FAD + Glutaryl-CoA -> CO2 + Crotonyl-CoA + FADH2 in the cytosol. Glutaryl-CoA:(acceptor) 2,3-oxidoreductase (decarboxylating) (EC 1.3.8.6), encoded by BCPNCO_13900.
- (S)-3-Hydroxybutyryl-CoA <-> H2O + Crotonyl-CoA in the cytosol. (S)-3-Hydroxybutanoyl-CoA hydro-lyase (EC 4.2.1.55), encoded by BCPNCO_13905.
- (R)-3-Hydroxybutanoyl-CoA <-> H2O + Crotonyl-CoA in the cytosol. (3R)-3-Hydroxybutanoyl-CoA hydro-lyase (EC 4.2.1.55), encoded by BCPNCO_13905.
- H2O + H+ + Crotonyl-CoA <-> 3-Hydroxybutanoyl-CoA in the cytosol. rxn03874 (EC 4.2.1.55), encoded by BCPNCO_13905.
- NAD + (S)-3-Hydroxyhexadecanoyl-CoA <-> H+ + NADH + 3-Oxopalmitoyl-CoA in the cytosol. (S)-3-Hydroxyhexadecanoyl-CoA:NAD+ oxidoreductase (EC 1.1.1.35), encoded by BCPNCO_13885.
- NAD + (S)-3-Hydroxydodecanoyl-CoA <-> H+ + NADH + 3-Oxododecanoyl-CoA in the cytosol. (S)-3-Hydroxydodecanoyl-CoA:NAD+ oxidoreductase (EC 1.1.1.35), encoded by BCPNCO_13885.
- NAD + (S)-Hydroxydecanoyl-CoA <-> H+ + NADH + 3-Oxodecanoyl-CoA in the cytosol. (S)-Hydroxydecanoyl-CoA:NAD+ oxidoreductase (EC 1.1.1.35), encoded by BCPNCO_13885.
- NAD + (S)-Hydroxyoctanoyl-CoA <-> H+ + NADH + 3-Oxooctanoyl-CoA in the cytosol. (S)-Hydroxyoctanoyl-CoA:NAD+ oxidoreductase (EC 1.1.1.35), encoded by BCPNCO_13885.
- NAD + 3alpha,7alpha,24-Trihydroxy-5beta-cholestanoyl-CoA <-> H+ + NADH + 3alpha,7alpha-Dihydroxy-5beta-24-oxocholestanoyl-CoA in the cytosol. 3alpha,7alpha,24-trihydroxy-5beta-cholestanoyl-CoA:NAD+ oxidoreductase (EC 1.1.1.35), encoded by BCPNCO_13885.
- NAD + 3alpha,7alpha,12alpha,24-Tetrahydroxy-5beta-cholestanoyl-CoA <-> H+ + NADH + 3alpha,7alpha,12alpha-Trihydroxy-5beta-24-oxocholestanoyl-CoA in the cytosol. 3alpha,7alpha,12alpha,24-tetrahydroxy-5beta-cholestanoyl-CoA:NAD+ oxidoreductase (EC 1.1.1.35), encoded by BCPNCO_13885.
- NAD + (24R,25R)-3alpha,7alpha,12alpha,24-Tetrahydroxy-5beta-cholestan-26- oyl-CoA <-> H+ + NADH + 3alpha,7alpha,12alpha-Trihydroxy-5beta-24-oxocholestanoyl-CoA in the cytosol. 3alpha,7alpha,12alpha,24-tetrahydroxy-5beta-cholestanoyl-CoA:NAD+ oxidoreductase (EC 1.1.1.35), encoded by BCPNCO_13885.
- NAD + (Hydroxymethylphenyl)succinyl-CoA <-> H+ + NADH + Benzoylsuccinyl-CoA in the cytosol. (3S)-3-Hydroxyacyl-CoA:NAD+ oxidoreductase (EC 1.1.1.35), encoded by BCPNCO_13885.
- H+ + NADH + 3-Oxoadipyl-CoA -> NAD + (3S)-3-Hydroxyadipyl-CoA in the cytosol. (S)-3-hydroxyacyl-CoA:NAD+ oxidoreductase (EC 1.1.1.35), encoded by BCPNCO_13885.
- NAD + (S)-3-Hydroxyacyl-CoA <-> H+ + NADH + 3-Oxoacyl-CoA in the cytosol. (3S)-3-Hydroxyacyl-CoA:NAD+ oxidoreductase (EC 1.1.1.35), encoded by BCPNCO_13885.
- H+ + NADH + 3-Oxotetradecanoyl-CoA -> NAD + (S)-3-Hydroxytetradecanoyl-CoA in the cytosol. (S)-3-Hydroxytetradecanoyl-CoA:NAD+ oxidoreductase (EC 1.1.1.35), encoded by BCPNCO_13885.
- NAD + 3-Hydroxy-OPC8-CoA <-> H+ + NADH + 3-Oxo-OPC8-CoA in the cytosol. rxn07680 (EC 1.1.1.35), encoded by BCPNCO_13885.
- NAD + 3-Hydroxy-OPC6-CoA <-> H+ + NADH + 3-Oxo-OPC6-CoA in the cytosol. rxn07684 (EC 1.1.1.35), encoded by BCPNCO_13885.
- NAD + 3-Hydroxy-OPC4-CoA <-> H+ + NADH + 3-Oxo-OPC4-CoA in the cytosol. rxn07688 (EC 1.1.1.35), encoded by BCPNCO_13885.
- NAD + 3-Hydroxy-5-methylhex-4-enoyl-CoA <-> H+ + NADH + 5-Methyl-3-oxo-4-hexenoyl-CoA in the cytosol. 3-hydroxy-5-methylhex-4-enoyl-CoA:NAD+ oxidoreductase (EC 1.1.1.35), encoded by BCPNCO_13885.
- NAD + (S)-3-Hydroxyoctadecanoyl-CoA -> H+ + NADH + 3-Oxostearoyl-CoA in the cytosol. 3-hydroxyacyl-CoA dehydrogenase (3-oxooctadecanoyl-CoA) (EC 1.1.1.35), encoded by BCPNCO_13885.
- NAD + (2R)-3-hydroxy-2-methylpropanoate <-> H+ + NADH + (2S)-2-methyl-3-oxopropanoate in the cytosol. 3-Hydroxy-2-methylpropanoate:NAD+ oxidoreductase (EC 1.1.1.35), encoded by BCPNCO_13885 or BCPNCO_17085.